Histidine metabolism in Campylobacter jejuni subsp jejuni LMG 23264
Subsystem of AGORA2 Campylobacter jejuni subsp jejuni LMG 23264, a genome-scale metabolic model of Campylobacter jejuni subsp jejuni LMG 23264, version 2.01. It holds 15 reactions and 13 genes.

1. ATP phosphoribosyltransferase (ATPPRT), EC 2.4.2.17
   ATP + 5-Phospho-alpha-D-ribose 1-diphosphate => Diphosphate + 1-(5-Phosphoribosyl)-ATP  (cytosol)
   Genes: 889243.3.1609_1.peg

2. phosphoribosyl-ATP pyrophosphatase (PRATPP), EC 3.6.1.31
   H2O + 1-(5-Phosphoribosyl)-ATP => H+ + Diphosphate + 1-(5-Phosphoribosyl)-AMP  (cytosol)
   Genes: 889243.3.1602_5_4.peg

3. phosphoribosyl-AMP cyclohydrolase (PRAMPC), EC 3.5.4.19
   H2O + 1-(5-Phosphoribosyl)-AMP => 1-(5-Phosphoribosyl)-5-[(5-phosphoribosylamino)methylideneamino]imidazole-4-carboxamide  (cytosol)
   Genes: 889243.3.1602_5_4.peg

4. 1-(5-phosphoribosyl)-5-[(5-phosphoribosylamino)methylideneamino)imidazole-4-carboxamide isomerase (PRMICI), EC 5.3.1.16
   1-(5-Phosphoribosyl)-5-[(5-phosphoribosylamino)methylideneamino]imidazole-4-carboxamide <=> 5-[(5-phospho-1-deoxyribulos-1-ylamino)methylideneamino]-1-(5-phosphoribosyl)imidazole-4-carboxamide  (cytosol)
   Genes: 889243.3.1605_6.peg

5. Imidazole-glycerol-3-phosphate synthase (IG3PS), EC 2.4.2.-
   L-glutamine + 5-[(5-phospho-1-deoxyribulos-1-ylamino)methylideneamino]-1-(5-phosphoribosyl)imidazole-4-carboxamide => 5-Amino-1-(5-Phospho-D-ribosyl)imidazole-4-carboxamide + D-erythro-1-(Imidazol-4-yl)glycerol 3-phosphate + L-glutamate + H+  (cytosol)
   Genes: 889243.3.789_7.peg

6. imidazoleglycerol-phosphate dehydratase (IGPDH), EC 4.2.1.19
   D-erythro-1-(Imidazol-4-yl)glycerol 3-phosphate => H2O + 3-(Imidazol-4-yl)-2-oxopropyl phosphate  (cytosol)
   Genes: 889243.3.1607_11_8.peg

7. Histidinol-phosphate aminotransferase (EC 2.6.1.9) (HSTPTr)
   2-Oxoglutarate + L-Histidinol phosphate <=> L-glutamate + 3-(Imidazol-4-yl)-2-oxopropyl phosphate  (cytosol)
   Genes: 889243.3.1434_9.peg

8. formimidoylglutamase (FGLU), EC 3.5.3.8
   N-Formimidoyl-L-glutamate + H2O + H+ => Formamide + L-glutamate  (cytosol)
   Genes: CJE110_RS01615

9. histidinol-phosphatase (HISTP), EC 3.1.3.15
   H2O + L-Histidinol phosphate => L-Histidinol + phosphate  (cytosol)
   Genes: 889243.3.1607_11_8.peg

10. histidinol dehydrogenase (HISTD), EC 1.1.1.23
   H2O + L-Histidinol + 2 NAD+ => 3 H+ + L-histidine + 2 NADH  (cytosol)
   Genes: 889243.3.1608_15.peg

11. L-histidinol:NAD+ oxidoreductase (HISTDOX)
   L-Histidinol + NAD+ <=> H+ + L-Histidinal + NADH  (cytosol)
   Genes: (WP_002875476.1 or CJE110_RS01255) or (CJE110_RS01255 or WP_002875476.1)

12. L-histidinal:NAD+ oxidoreductase (HISTLOX)
   H2O + L-Histidinal + NAD+ => 2 H+ + L-histidine + NADH  (cytosol)
   Genes: (CJE110_RS01255 or WP_002875476.1) or (WP_002875476.1 or CJE110_RS01255)

13. Imidazole Acetaldeyde Dehydrogenase (IMACTD), EC 1.2.1.3
   H2O + imidazole-4-acetaldehyde + NAD+ => 2 H+ + imidazol-4-ylacetate + NADH  (cytosol)
   Genes: WP_002872872.1

14. iad[c] amidohydrolase (INHINDH), EC 3.5.1.4
   H2O + Indole-3-acetamide => indole-3-acetate + Ammonium  (cytosol)
   Genes: CJE110_RS01585

15. N-Formyl-L-aspartate amidohydrolase (NFASPAH)
   H2O + N-Formyl-L-aspartate <=> L-aspartate + Formate  (cytosol)
   Genes: CJE110_RS04985